Cardiolipin Biosynthesis CL(13:0/15:0/21:0/21:0) (SMP0225994)

Organism: Homo sapiens
Category: Metabolite Pathway / Metabolic

Summary:
Cardiolipin (CL) is an important component of the inner mitochondrial membrane where it constitutes about 20% of the total lipid composition. It is essential for the optimal function of numerous enzymes that are involved in mitochondrial energy metabolism (Wikipedia). Cardiolipin biosynthesis occurs mainly in the mitochondria, but there also exists an alternative synthesis route for CDP-diacylglycerol that takes place in the endoplasmic reticulum. This second route may supplement this pathway. All membrane-localized enzymes are coloured dark green in the image. First, dihydroxyacetone phosphate (or glycerone phosphate) from glycolysis is used by the cytosolic enzyme glycerol-3-phosphate dehydrogenase [NAD(+)] to synthesize sn-glycerol 3-phosphate. Second, the mitochondrial outer membrane enzyme glycerol-3-phosphate acyltransferase esterifies an acyl-group to the sn-1 position of sn-glycerol 3-phosphate to form 1-acyl-sn-glycerol 3-phosphate (lysophosphatidic acid or LPA). Third, the enzyme 1-acyl-sn-glycerol-3-phosphate acyltransferase converts LPA into phosphatidic acid (PA or 1,2-diacyl-sn-glycerol 3-phosphate) by esterifying an acyl-group to the sn-2 position of the glycerol backbone. PA is then transferred to the inner mitochondrial membrane to continue cardiolipin synthesis. Fourth, magnesium-dependent phosphatidate cytidylyltransferase catalyzes the conversion of PA into CDP-diacylglycerol. Fifth, CDP-diacylglycerol--glycerol-3-phosphate 3-phosphatidyltransferase synthesizes phosphatidylglycerophosphate (PGP). Sixth, phosphatidylglycerophosphatase and protein-tyrosine phosphatase dephosphorylates PGP to form phosphatidylglycerol (PG). Last, cardiolipin synthase catalyzes the synthesis of cardiolipin by transferring a phosphatidyl group from a second CDP-diacylglycerol to PG. It requires a divalent metal cation cofactor.

References:
PMID 16678169, PMID 21173190, PMID 22409430, PMID 18238778, PMID 16460752, PMID 24549054, PMID 7772607, PMID 14702039, PMID 17974005